One subsystem of EMBL GEMs Actinomyces meyeri W712, a genome-scale metabolic model of Actinomyces meyeri W712: 6 reactions and 2 genes.
The model file names no subsystems; reactions are grouped by the subsystem or pathway that their identifiers have in BiGG, VMH, KEGG or MetaCyc, so a group may be only a fragment of its pathway.

- 3-Dehydroshikimate -> H2O + 3,4-Dihydroxybenzoate in the cytosol. Dehydroshikimate dehydratase (EC 4.2.1.118), no gene assigned.
- O2 + 3,4-Dihydroxybenzoate -> 2 H+ + Cis,cis-Butadiene-1,2,4-tricarboxylate in the cytosol. Protocatechuate 3 4 dioxygenase (EC 1.13.11.3), no gene assigned.
- H+ + Cis,cis-Butadiene-1,2,4-tricarboxylate -> 4-Carboxymuconolactone in the cytosol. MUCCY kt (EC 5.5.1.2), no gene assigned.
- H+ + 4-Carboxymuconolactone -> CO2 + 5-Oxo-4,5-dihydrofuran-2-acetate in the cytosol. 4CMLCL kt (EC 4.1.1.44), encoded by WP_082175827.1.
- H2O + 5-Oxo-4,5-dihydrofuran-2-acetate -> H+ + 3-Oxoadipate in the cytosol. 3-oxoadipate enol-lactone hydrolase (EC 3.1.1.24), encoded by WP_050695603.1.
- Succinyl-CoA + 3-Oxoadipate -> 3-Oxoadipyl-CoA + Succinate in the cytosol. 3-oxoadipate CoA-transferase (EC 2.8.3.6), no gene assigned.

Genes: WP_082175827.1, WP_050695603.1

Subsystem: Aromatic Compounds Degradation, B Ketoadipate pathway